Organism: Bos taurus
Category: Metabolic
Propagated by homology from PW039954

## Description
A triglyceride (TG, triacylglycerol, TAG, or triacylglyceride) is an ester derived from glycerol and three fatty acids. Triglycerides are the main constituents of body fat in humans and other animals, as well as vegetable fat. They are also present in the blood to enable the bidirectional transference of adipose fat and blood glucose from the liver, and are a major component of human skin oils. (Wikipedia) De novo biosynthesis of triglycerides is also known as the phosphatidic acid pathway, and it is mainly associated with the liver and adipose tissue. All membrane-localized enzymes are coloured dark green in the image. First, dihydroxyacetone phosphate (or glycerone phosphate) from glycolysis is used by the cytosolic enzyme glycerol-3-phosphate dehydrogenase [NAD(+)] to synthesize sn-glycerol 3-phosphate. Second, the mitochondrial outer membrane enzyme glycerol-3-phosphate acyltransferase esterifies an acyl-group to the sn-1 position of sn-glycerol 3-phosphate to form 1-acyl-sn-glycerol 3-phosphate (lysophosphatidic acid or LPA). The next three steps are localized to the endoplasmic reticulum membrane. The enzyme 1-acyl-sn-glycerol-3-phosphate acyltransferase converts LPA into phosphatidic acid (1,2-diacyl-sn-glycerol 3-phosphate) by esterifying an acyl-group to the sn-2 position of the glycerol backbone. Next, magnesium-dependent phosphatidate phosphatase catalyzes the conversion of phosphatidic acid into diacylglycerol. Last, the enzyme diacylglycerol O-acyltransferase synthesizes triacylglycerol from diacylglycerol and a fatty acyl-CoA.

## Proteins
Glycerol-3-phosphate dehydrogenase [NAD(+)], cytoplasmic (GPD1, Q5EA88)

## Metabolites
Anteisopentacosanoyl-CoA; Coenzyme A; DG(a-25:0/21:0/0:0); Dihydroxyacetone phosphate; Glycerol 3-phosphate; Heneicosanoyl-CoA; Hydrogen Ion; Isoeicosanoyl-CoA; LysoPA(a-25:0/0:0); NAD; NADH; PA(a-25:0/21:0); Phosphate; TG(a-25:0/21:0/i-20:0); Water

## Reactions among these elements
1. Dihydroxyacetone phosphate + NADH => Glycerol 3-phosphate + NAD; enzyme: Glycerol-3-phosphate dehydrogenase [NAD(+)], cytoplasmic (GPD1)
2. Anteisopentacosanoyl-CoA + Glycerol 3-phosphate => Coenzyme A + LysoPA(a-25:0/0:0); enzyme: Glycerol-3-phosphate acyltransferase (GNPAT)
3. LysoPA(a-25:0/0:0) + Heneicosanoyl-CoA => Coenzyme A + PA(a-25:0/21:0); enzyme: 1-Acyl-sn-glycerol-3-phosphate acyltransferase
4. PA(a-25:0/21:0) + Water => DG(a-25:0/21:0/0:0) + Phosphate; enzyme: Phosphatidate phosphatase
5. DG(a-25:0/21:0/0:0) + Isoeicosanoyl-CoA => TG(a-25:0/21:0/i-20:0) + Coenzyme A; enzyme: Diacylglycerol O-acyltransferase

Pathway: De Novo Triacylglycerol Biosynthesis TG(a-25:0/21:0/i-20:0) (PW164866)